Pyrimidine metabolism in Calditerrivibrio nitroreducens DSM 19672
Subsystem of KBase model GCF_000183405.1, a genome-scale metabolic model of Calditerrivibrio nitroreducens DSM 19672. It holds 25 reactions and 21 genes.
The model file names no subsystems; reactions are grouped by the subsystem or pathway that their identifiers have in BiGG, VMH, KEGG or MetaCyc, so a group may be only a fragment of its pathway.

1. ATP:CMP phosphotransferase, EC 2.7.4.14, 2.7.4.25
   ATP + CMP + H+ ⇌ ADP + CDP  (cytosol)
   Genes: CALNI_RS04365 and CALNI_RS00465

2. ATP:CDP phosphotransferase, EC 2.7.4.6
   ATP + CDP ⇌ ADP + CTP  (cytosol)
   Genes: CALNI_RS06200

3. UTP:ammonia ligase(ADP-forming), EC 6.3.4.2
   ATP + NH3 + UTP ⇌ ADP + Phosphate + CTP + 2 H+  (cytosol)
   Genes: CALNI_RS07245

4. 2'-Deoxyuridine 5'-triphosphate:oxydized-thioredoxin 2'-oxidoreductase, EC 1.17.4.2
   CTP + trdrd → H2O + dCTP + trdox  (cytosol)

5. ATP:dCDP phosphotransferase, EC 2.7.4.6
   ATP + dCDP ⇌ ADP + dCTP  (cytosol)
   Genes: CALNI_RS06200

6. NADPH:oxidized-thioredoxin oxidoreductase, EC 1.6.4.5, 1.8.1.9
   NADPH + H+ + trdox ⇌ NADP + trdrd  (cytosol)
   Genes: CALNI_RS06555

7. ATP:dCMP phosphotransferase, EC 2.7.4.14, 2.7.4.25
   ATP + H+ + dCMP ⇌ ADP + dCDP  (cytosol)
   Genes: CALNI_RS04365 and CALNI_RS00465

8. dCMP aminohydrolase, EC 3.5.4.12
   H2O + H+ + dCMP → NH3 + dUMP  (cytosol)
   Genes: CALNI_RS02955

9. 2'-Deoxyuridine 5'-monophosphate phosphohydrolase, EC 3.1.3.5
   H2O + dUMP → Phosphate + Deoxyuridine  (cytosol)
   Genes: CALNI_RS03175

10. 5,10-methylenetetrahydrofolate,NADPH:dUMP C-methyltransferase, EC 2.1.1.148
   5-10-Methylenetetrahydrofolate + dUMP + FADH2 → FAD + H+ + Tetrahydrofolate + dTMP  (cytosol)

11. ATP:dTMP phosphotransferase, EC 2.7.4.12, 2.7.4.13, 2.7.4.9
   ATP + H+ + dTMP ⇌ ADP + dTDP  (cytosol)
   Genes: CALNI_RS04595

12. ATP:dTDP phosphotransferase, EC 2.7.4.6
   ATP + dTDP ⇌ ADP + TTP  (cytosol)
   Genes: CALNI_RS06200

13. Orotidine-5'-phosphate:diphosphate phospho-alpha-D-ribosyl-transferase, EC 2.4.2.10
   PRPP + Orotate → PPi + H+ + Orotidylic acid  (cytosol)
   Genes: CALNI_RS04945

14. orotidine-5'-phosphate carboxy-lyase (UMP-forming), EC 4.1.1.23
   H+ + Orotidylic acid → CO2 + UMP  (cytosol)
   Genes: CALNI_RS04940

15. ATP:UMP phosphotransferase, EC 2.7.4.14, 2.7.4.22, 2.7.4.4
   ATP + H+ + UMP → ADP + UDP  (cytosol)

16. (S)-Dihydroorotate amidohydrolase, EC 3.5.2.3
   H2O + S-Dihydroorotate ⇌ H+ + N-Carbamoyl-L-aspartate  (cytosol)
   Genes: CALNI_RS04510

17. ITP:cytidine 5'-phosphotransferase, EC 2.7.1.48
   ITP + Cytidine ⇌ CMP + H+ + IDP  (cytosol)
   Genes: CALNI_RS04365 and CALNI_RS00465

18. uracil hydro-lyase (adding D-ribose 5-phosphate;pseudouridine-5'-phosphate-forming), EC 3.2.-.-, 4.2.1.70
   Uracil + ribose-5-phosphate → H2O + Pseudouridine 5'-phosphate  (cytosol)
   Genes: (CALNI_RS06500 and CALNI_RS01950) or (CALNI_RS01540 and CALNI_RS03525)

19. UMP:diphosphate phospho-alpha-D-ribosyltransferase, EC 2.4.2.9
   Uracil + PRPP → PPi + H+ + UMP  (cytosol)
   Genes: CALNI_RS08335 and CALNI_RS04520

20. ATP:dUDP phosphotransferase, EC 2.7.4.6
   ATP + dUDP ⇌ ADP + dUTP  (cytosol)
   Genes: CALNI_RS06200

21. dUTP nucleotidohydrolase, EC 3.6.1.19, 3.6.1.23
   H2O + dUTP → PPi + 2 H+ + dUMP  (cytosol)
   Genes: CALNI_RS04580

22. hydrogen-carbonate:L-glutamine amido-ligase (ADP-forming, carbamate-phosphorylating), EC 6.3.5.5
   H2O + 2 ATP + L-Glutamine + H2CO3 → 2 ADP + Phosphate + L-Glutamate + 2 H+ + Carbamoylphosphate  (cytosol)
   Genes: CALNI_RS00230 and CALNI_RS05030

23. Carbamoyl-phosphate:L-aspartate carbamoyltransferase, EC 2.1.3.2
   L-Aspartate + Carbamoylphosphate → Phosphate + H+ + N-Carbamoyl-L-aspartate  (cytosol)
   Genes: CALNI_RS04515

24. ATP:UDP phosphotransferase, EC 2.7.4.6
   ATP + UDP ⇌ ADP + UTP  (cytosol)
   Genes: CALNI_RS06200

25. UTP:L-glutamine amido-ligase (ADP-forming), EC 6.3.4.2
   H2O + ATP + L-Glutamine + UTP → ADP + Phosphate + L-Glutamate + CTP + 2 H+  (cytosol)
   Genes: CALNI_RS07245